Reactions with no subsystem in Bifidobacterium ruminantium (part 1 of 2)
Subsystem of 78346.0 (lanl/friendlyNets), a genome-scale metabolic model of Bifidobacterium ruminantium. It holds 200 reactions and 157 genes.

- CoA + fa6 + ATP -> AMP + fa6coa + PPi in the cytosol. FACOAL160(ISO) (EC 6.2.1.3), encoded by MBM6746836.1 or MBM6745887.1 or MBM6746652.1 or MBM6745776.1 or MBM6746657.1.
- -> DNA replication in the cytosol. DNA replication, encoded by (MBM6747035.1 and MBM6747005.1 and (MBM6747245.1 or MBM6746896.1 or MBM6747411.1 or MBM6746075.1) and (MBM6746462.1 or MBM6746633.1) and MBM6747001.1 and MBM6745977.1 and MBM6746765.1 and MBM6747000.1 and MBM6747004.1 and MBM6747033.1 and MBM6747048.1) or MBM6746034.1 or MBM6747406.1.
- 0.00719528 Siroheme + 0.00719528 Calomide + 0.00719528 Mn2+ + 0.0251172 Phosphatidylglycerol dioctadecanoyl + 0.00309563 Stearoyllipoteichoic acid (n=24), linked, unsubstituted + 0.00719528 Sulfate + 0.00309563 Stearoyllipoteichoic acid (n=24), linked, glucose substituted + 0.0251172 phosphatidylethanolamine dioctadecanoyl + 0.00719528 Heme + 0.00719528 Putrescine + 0.0251172 Stearoylcardiolipin (B. subtilis) + 0.00719528 Spermidine + 0.00309563 Stearoyllipoteichoic acid (n=24), linked, N-acetyl-D-glucosamine + 0.00309563 tcam + 0.00719528 Ca2+ + 0.00719528 GSH + 0.00309563 Stearoyllipoteichoic acid (n=24), linked, D-alanine substituted + 0.00719528 2-Demethylmenaquinone 8 + 0.0116907 dGTP + 0.00719528 S-Adenosyl-L-methionine + 0.409331 Glycine + 0.176189 L-Phenylalanine + RNA transcription + Protein biosynthesis + 0.161028 L-Proline + 0.00719528 Tetrahydrofolate + 0.00719528 FAD + 0.0544956 L-Tryptophan + 0.0151845 TTP + 0.0424026 GTP + 0.00309563 glycerol teichoic acid (n=45), linked, unsubstituted + 0.11104 L-Tyrosine + 0.186842 L-Threonine + 0.267561 L-Alanine + 0.0261242 CTP + 0.261005 L-Glutamine + 41.2914 ATP + 0.00719528 NADP + 0.056954 L-Cysteine + 0.00719528 Fe2+ + 0.00719528 BIOT + 0.193398 L-Arginine + 0.34746 L-Leucine + 0.00719528 UDP-N-acetylglucosamine + 0.00719528 CoA + 0.00719528 ACP + 0.148326 L-Aspartate + 0.00719528 TPP + 0.00309563 glycerol teichoic acid (n=45), linked, D-ala substituted + 0.00719528 Mg + 0.00309563 Bactoprenyl diphosphate + 0.00719528 NAD + DNA replication + 0.261005 L-Glutamate + 0.00309563 Peptidoglycan polymer (n subunits) + 0.0151845 dATP + 0.00719528 FMN + 0.00719528 K+ + 0.216753 L-Serine + 0.00719528 Zn2+ + 0.00719528 Menaquinone 8 + 0.307716 L-Valine + 0.148326 L-Asparagine + 41.257 H+ + 0.0819482 L-Histidine + 0.113498 L-Methionine + 0.00719528 Cl- + 0.0116907 dCTP + 0.00719528 Riboflavin + 0.270429 L-Isoleucine + 0.0282247 UTP + 0.00719528 5-Methyltetrahydrofolate + 0.00719528 fe3 + 0.323695 L-Lysine + 0.00719528 10-Formyltetrahydrofolate + 0.00309563 glycerol teichoic acid (n=45), linked, glucose substituted + 0.00719528 Ubiquinone-8 + 0.00719528 Co2+ + 0.00719528 Cu2+ + 0.00719528 Pyridoxal phosphate -> 0.00719528 Cobinamide + 0.00719528 Dimethylbenzimidazole + Biomass + 41.2498 Phosphate + 0.00719528 apo-ACP + 41.257 ADP + 0.0123825 Peptidoglycan polymer (n-1 subunits) + 45.354 H2O + 0.184897 PPi in the cytosol. biomass, no gene assigned.
- Prenol-45n teichoic acid-glucose substituted + Peptidoglycan polymer (n-1 subunits) <-> glycerol teichoic acid (n=45), linked, glucose substituted + H+ + Undecaprenylphosphate in the cytosol. Teichoic acid (glucose substituted) export (EC 3.6.3.40), encoded by MBM6746538.1.
- Prenol-45n teichoic acid + Peptidoglycan polymer (n-1 subunits) <-> glycerol teichoic acid (n=45), linked, unsubstituted + H+ + Undecaprenylphosphate in the cytosol. Teichoic acid (unsubstituted) export (EC 3.6.3.40), encoded by MBM6746538.1.
- Prenol-45n teichoic acid-alanine substituted + Peptidoglycan polymer (n-1 subunits) <-> glycerol teichoic acid (n=45), linked, D-ala substituted + H+ + Undecaprenylphosphate in the cytosol. Teichoic acid (D-alanine substituted) export (EC 3.6.3.40), encoded by MBM6746538.1.
- Undecaprenyl-diphospho-N-acetylmuramoyl--N-acetylglucosamine-L-ala-D-glu-meso-2-6-diaminopimeloyl-D-ala-D-ala + Peptidoglycan polymer (n-1 subunits) <-> Bactoprenyl diphosphate + Peptidoglycan polymer (n subunits) in the cytosol. Peptidoglycan subunit synthesis, encoded by MBM6747124.1 or MBM6747039.1.
- gly-asp-L + H2O <-> Glycine + L-Aspartate in the cytosol. aminopeptidase (EC 3.4.13.18), encoded by MBM6746073.1 or MBM6747163.1.
- Gly-Phe + H2O <-> L-Phenylalanine + Glycine in the cytosol. Gly-Phe aminopeptidase (EC 3.4.11.2), encoded by MBM6746073.1 or MBM6747163.1.
- L-alanylglycine + H2O <-> L-Alanine + Glycine in the cytosol. aminopeptidase (EC 3.4.13.18), encoded by MBM6746073.1 or MBM6747163.1.
- Gly-Tyr + H2O <-> Glycine + L-Tyrosine in the cytosol. Gly-Try aminopeptidase (EC 3.4.11.2), encoded by MBM6746073.1 or MBM6747163.1.
- Gly-Gln + H2O <-> Glycine + L-Glutamine in the cytosol. aminopeptidase (EC 3.4.13.18), encoded by MBM6746073.1 or MBM6747163.1.
- Gly-Cys + H2O <-> Glycine + L-Cysteine in the cytosol. Gly-Cys aminopeptidase (EC 3.4.11.2), encoded by MBM6746073.1 or MBM6747163.1.
- gly-glu-L + H2O <-> L-Glutamate + Glycine in the cytosol. methionyl aminopeptidase, encoded by MBM6746073.1 or MBM6747163.1.
- 10-Formyltetrahydrofolate + ATP + L-Glutamate -> Phosphate + 10-Formyl-THF-L-glutamate + ADP + H+ in the cytosol. 10-Formyltetrahydrofolate:L-glutamate ligase (ADP-forming) (EC 6.3.2.12, 6.3.2.17), encoded by MBM6746581.1 and MBM6746581.1.
- ala-L-glu-L + H2O <-> L-Glutamate + L-Alanine in the cytosol. methionyl aminopeptidase, encoded by MBM6746073.1 or MBM6747163.1.
- ala-L-Thr-L + H2O <-> L-Threonine + L-Alanine in the cytosol. methionyl aminopeptidase, encoded by MBM6746073.1 or MBM6747163.1.
- Ala-Gln + H2O <-> L-Alanine + L-Glutamine in the cytosol. aminopeptidase (EC 3.4.13.18), encoded by MBM6746073.1 or MBM6747163.1.
- ala-L-asp-L + H2O <-> L-Alanine + L-Aspartate in the cytosol. aminopeptidase (EC 3.4.13.18), encoded by MBM6746073.1 or MBM6747163.1.
- Ala-His + H2O <-> L-Alanine + L-Histidine in the cytosol. aminopeptidase (EC 3.4.13.18), encoded by MBM6746073.1 or MBM6747163.1.
- met-L-ala-L + H2O + H+ <-> L-Alanine + L-Methionine in the cytosol. methionyl aminopeptidase, encoded by MBM6746073.1 or MBM6747163.1.
- Gly-Met + H2O <-> Glycine + L-Methionine in the cytosol. aminopeptidase (EC 3.4.13.18), encoded by MBM6746073.1 or MBM6747163.1.
- Gly-Leu + H2O <-> Glycine + L-Leucine in the cytosol. Gly-Leu aminopeptidase (EC 3.4.11.2), encoded by MBM6746073.1 or MBM6747163.1.
- gly-asn-L + H2O <-> Glycine + L-Asparagine in the cytosol. methionyl aminopeptidase, encoded by MBM6746073.1 or MBM6747163.1.
- 1-Acyl-sn-glycero-3-phosphoethanolamine hexadec-9-enoyl + H2O <-> Glycerophosphoethanolamine + hexadecenoate + H+ in the cytosol. Lysophospholipase L1 (2-acylglycerophosphoethanolamine, n-C16:1) (periplasm) (EC 3.1.1.5), encoded by MBM6746966.1.
- 2-Acyl-sn-glycero-3-phosphoethanolamine dodecanoyl + H2O <-> H+ + Glycerophosphoethanolamine + ddca in the cytosol. Lysophospholipase L2 (2-acylglycerophosphoethanolamine, n-C12:0) (EC 3.1.1.5), encoded by MBM6746966.1.
- L-2-Lysophosphatidylethanolamine + H2O <-> H+ + Glycerophosphoethanolamine + octadecenoate in the cytosol. Lysophospholipase L1 (2-acylglycerophosphoethanolamine, n-C18:1) (periplasm) (EC 3.1.1.5), encoded by MBM6746966.1.
- 2-Acyl-sn-glycero-3-phosphoethanolamine (n-C16:0) + H2O <-> Palmitate + H+ + Glycerophosphoethanolamine in the cytosol. Lysophospholipase L2 (2-acylglycerophosphoethanolamine, n-C16:0) (EC 3.1.1.5), encoded by MBM6746966.1.
- 1-hexadecanoyl-sn-glycerol 3-phosphate + H2O <-> 2 H+ + Glycerol-3-phosphate + Palmitate in the cytosol. Lysophospholipase L1 (2-acylglycerophosphotidate, n-C16:0) (periplasm) (EC 3.1.1.5), encoded by MBM6746966.1.
- Glycerol-3-phosphate + CDP-1,2-diisopentadecanoylglycerol <-> Diisopentadecanoylphosphatidylglycerophosphate + CMP in the cytosol. isopentadecanoyl-CDPdiacylglycerol:sn-glycerol-3-phosphate 3-phosphatidyltransferase (EC 2.7.8.5), encoded by MBM6746525.1.
- 2-dodecanoyl-sn-glycerol 3-phosphate + H2O <-> ddca + 2 H+ + Glycerol-3-phosphate in the cytosol. Lysophospholipase L2 (2-acylglycerophosphotidate, n-C12:0) (EC 3.1.1.5), encoded by MBM6746966.1.
- 1-dodecanoyl-sn-glycerol 3-phosphate + H2O <-> H+ + Glycerol-3-phosphate + ddca in the cytosol. Lysophospholipase L1 (2-acylglycerophosphotidate, n-C12:0) (periplasm) (EC 3.1.1.5), encoded by MBM6746966.1.
- 2-octadec-11-enoyl-sn-glycerol 3-phosphate + H2O <-> octadecenoate + 2 H+ + Glycerol-3-phosphate in the cytosol. Lysophospholipase L2 (2-acylglycerophosphotidate, n-C18:1) (EC 3.1.1.5), encoded by MBM6746966.1.
- 1-octadec-11-enoyl-sn-glycerol 3-phosphate + H2O <-> 2 H+ + Glycerol-3-phosphate + octadecenoate in the cytosol. Lysophospholipase L1 (2-acylglycerophosphotidate, n-C18:1) (periplasm) (EC 3.1.1.5), encoded by MBM6746966.1.
- CDP-1,2-dianteisopentadecanoylglycerol + Glycerol-3-phosphate <-> Dianteisopentadecanoylphosphatidylglycerophosphate + CMP in the cytosol. anteisopentadecanoyl-CDPdiacylglycerol:sn-glycerol-3-phosphate 3-phosphatidyltransferase (EC 2.7.8.5), encoded by MBM6746525.1.
- CDP-1,2-dihexadecanoylglycerol + Glycerol-3-phosphate <-> Phosphatidylglycerophosphate dihexadecanoyl + CMP in the cytosol. Phosphatidylglycerol synthase (n-C16:0) (EC 2.7.8.5), encoded by MBM6746525.1.
- CDP-1,2-dioctadec-11-enoylglycerol + Glycerol-3-phosphate <-> Phosphatidylglycerophosphate dioctadec-11-enoyl + CMP in the cytosol. Phosphatidylglycerol synthase (n-C18:1) (EC 2.7.8.5), encoded by MBM6746525.1.
- 2-octadecanoyl-sn-glycerol 3-phosphate + H2O <-> ocdca + 2 H+ + Glycerol-3-phosphate in the cytosol. Lysophospholipase L2 (2-acylglycerophosphotidate, n-C18:0) (EC 3.1.1.5), encoded by MBM6746966.1.
- 1-octadecanoyl-sn-glycerol 3-phosphate + H2O <-> H+ + Glycerol-3-phosphate + ocdca in the cytosol. Lysophospholipase L1 (2-acylglycerophosphotidate, n-C18:0) (periplasm) (EC 3.1.1.5), encoded by MBM6746966.1.
- Glycerol-3-phosphate + CDP-1,2-diisohexadecanoylglycerol <-> Diisohexadecanoylphosphatidylglycerophosphate + CMP in the cytosol. isohexadecanoyl-CDPdiacylglycerol:sn-glycerol-3-phosphate 3-phosphatidyltransferase (EC 2.7.8.5), encoded by MBM6746525.1.
- 2-hexadec-9-enoyl-sn-glycerol 3-phosphate + H2O <-> 2 H+ + Glycerol-3-phosphate + hexadecenoate in the cytosol. Lysophospholipase L2 (2-acylglycerophosphotidate, n-C16:1) (EC 3.1.1.5), encoded by MBM6746966.1.
- Glycerol-3-phosphate + CDP-1,2-dioctadecanoylglycerol <-> Phosphatidylglycerophosphate dioctadecanoyl + CMP in the cytosol. Phosphatidylglycerol synthase (n-C18:0) (EC 2.7.8.5), encoded by MBM6746525.1.
- H2O + Phosphatidylglycerophosphate dioctadecanoyl -> Phosphate + H+ + Phosphatidylglycerol dioctadecanoyl in the cytosol. phosphatidylglycerol phosphate phosphatase (n-C18:0) (EC 3.1.3.27), no gene assigned.
- 2 Phosphatidylglycerol dioctadecanoyl -> Glycerol + Stearoylcardiolipin (B. subtilis) in the cytosol. stearoyl-cardiolipin synthase, no gene assigned.
- 2-hexadecanoyl-sn-glycerol 3-phosphate + H2O <-> 2 H+ + Glycerol-3-phosphate + Palmitate in the cytosol. Lysophospholipase L2 (2-acylglycerophosphotidate, n-C16:0) (EC 3.1.1.5), encoded by MBM6746966.1.
- Glycerol-3-phosphate + CDP-1,2-ditetradec-7-enoylglycerol <-> Phosphatidylglycerophosphate ditetradec-7-enoyl + CMP in the cytosol. Phosphatidylglycerol synthase (n-C14:1) (EC 2.7.8.5), encoded by MBM6746525.1.
- 2-tetradecanoyl-sn-glycerol 3-phosphate + H2O <-> 2 H+ + Glycerol-3-phosphate + Myristic acid in the cytosol. Lysophospholipase L2 (2-acylglycerophosphotidate, n-C14:0) (EC 3.1.1.5), encoded by MBM6746966.1.
- Glycerophosphoserine + H2O <-> L-Serine + H+ + Glycerol-3-phosphate in the cytosol. Glycerophosphodiester phosphodiesterase (Glycerophosphoserine) (EC 3.1.4.46), encoded by MBM6747062.1.
- L-Serine + Homocysteine <-> Cystathionine + H2O in the cytosol. L-Serine hydro-lyase (adding homocysteine) (EC 4.2.1.22), encoded by MBM6746042.1.
- L-Serine + CDP-1,2-dioctadecanoylglycerol -> CMP + 2 H+ + phosphatidylserine dioctadecanoyl in the cytosol. Phosphatidylserine syntase (n-C18:0) (EC 2.7.8.8), no gene assigned.
- phosphatidylserine dioctadecanoyl + 2 H+ -> CO2 + phosphatidylethanolamine dioctadecanoyl in the cytosol. Phosphatidylserine decarboxylase (n-C18:0) (EC 4.1.1.65), no gene assigned.
- Glycerol-3-phosphate + CDP-1,2-dianteisoheptadecanoylglycerol <-> Dianteisoheptadecanoylphosphatidylglycerophosphate + CMP in the cytosol. anteisoheptadecanoyl-CDPdiacylglycerol:sn-glycerol-3-phosphate 3-phosphatidyltransferase (EC 2.7.8.5), encoded by MBM6746525.1.
- CDP-1,2-ditetradecanoylglycerol + Glycerol-3-phosphate <-> Phosphatidylglycerophosphate ditetradecanoyl + CMP in the cytosol. Phosphatidylglycerol synthase (n-C14:0) (EC 2.7.8.5), encoded by MBM6746525.1.
- CDP-1,2-diisoheptadecanoylglycerol + Glycerol-3-phosphate <-> Diisoheptadecanoylphosphatidylglycerophosphate + CMP in the cytosol. isoheptadecanoyl-CDPdiacylglycerol:sn-glycerol-3-phosphate 3-phosphatidyltransferase (EC 2.7.8.5), encoded by MBM6746525.1.
- 1-hexadec-9-enoyl-sn-glycerol 3-phosphate + H2O <-> 2 H+ + Glycerol-3-phosphate + hexadecenoate in the cytosol. Lysophospholipase L1 (2-acylglycerophosphotidate, n-C16:1) (periplasm) (EC 3.1.1.5), encoded by MBM6746966.1.
- Glycerol-3-phosphate + CDP-1,2-diisotetradecanoylglycerol <-> Diisotetradecanoylphosphatidylglycerophosphate + CMP in the cytosol. isotetradecanoyl-CDPdiacylglycerol:sn-glycerol-3-phosphate 3-phosphatidyltransferase (EC 2.7.8.5), encoded by MBM6746525.1.
- H2O + 1-tetradecanoyl-sn-glycerol 3-phosphate <-> H+ + Glycerol-3-phosphate + Myristic acid in the cytosol. Lysophospholipase L1 (2-acylglycerophosphotidate, n-C14:0) (periplasm) (EC 3.1.1.5), encoded by MBM6746966.1.
- Glycerol-3-phosphate + CDP-1,2-didodecanoylglycerol <-> Phosphatidylglycerophosphate didodecanoyl + CMP in the cytosol. Phosphatidylglycerol synthase (n-C12:0) (EC 2.7.8.5), encoded by MBM6746525.1.
- Glycerol-3-phosphate + CDP-1,2-dihexadec-9-enoylglycerol <-> Phosphatidylglycerophosphate dihexadec-9-enoyl + CMP in the cytosol. Phosphatidylglycerol synthase (n-C16:1) (EC 2.7.8.5), encoded by MBM6746525.1.
- 2-Acyl-sn-glycero-3-phosphoethanolamine tetradecanoyl + H2O <-> Myristic acid + H+ + Glycerophosphoethanolamine in the cytosol. Lysophospholipase L2 (2-acylglycerophosphoethanolamine, n-C14:0) (EC 3.1.1.5), encoded by MBM6746966.1.
- 2-Acyl-sn-glycero-3-phosphoethanolamine octadec-11-enoyl + H2O <-> H+ + Glycerophosphoethanolamine + octadecenoate in the cytosol. Lysophospholipase L2 (2-acylglycerophosphoethanolamine, n-C18:1) (EC 3.1.1.5), encoded by MBM6746966.1.
- 2-Acyl-sn-glycero-3-phosphoethanolamine (n-C18:0) + H2O <-> H+ + Glycerophosphoethanolamine + ocdca in the cytosol. Lysophospholipase L2 (2-acylglycerophosphoethanolamine, n-C18:0) (EC 3.1.1.5), encoded by MBM6746966.1.
- 1-Acyl-sn-glycero-3-phosphoethanolamine tetradecanoyl + H2O <-> H+ + Glycerophosphoethanolamine + Myristic acid in the cytosol. Lysophospholipase L1 (2-acylglycerophosphoethanolamine, n-C14:0) (periplasm) (EC 3.1.1.5), encoded by MBM6746966.1.
- 1-Acyl-sn-glycero-3-phosphoethanolamine dodecanoyl + H2O <-> H+ + Glycerophosphoethanolamine + ddca in the cytosol. Lysophospholipase L1 (2-acylglycerophosphoethanolamine, n-C12:0) (periplasm) (EC 3.1.1.5), encoded by MBM6746966.1.
- 1-Acyl-sn-glycero-3-phosphoethanolamine hexadecanoyl + H2O <-> H+ + Palmitate + Glycerophosphoethanolamine in the cytosol. Lysophospholipase L1 (2-acylglycerophosphoethanolamine, n-C16:0) (periplasm) (EC 3.1.1.5), encoded by MBM6746966.1.
- 1-Acyl-sn-glycero-3-phosphoglycerol hexadecanoyl + H2O <-> H+ + Palmitate + Glycerophosphoglycerol in the cytosol. Lysophospholipase L1 (2-acylglycerophosphoglycerol, n-C16:0) (periplasm) (EC 3.1.1.5), encoded by MBM6746966.1.
- 2-Acyl-sn-glycero-3-phosphoglycerol hexadecanoyl + H2O <-> H+ + Palmitate + Glycerophosphoglycerol in the cytosol. Lysophospholipase L2 (2-acylglycerophosphoglycerol, n-C16:0) (EC 3.1.1.5), encoded by MBM6746966.1.
- Glycerophosphoglycerol + H2O -> Glycerol + H+ + Glycerol-3-phosphate in the cytosol. Glycerophosphodiester phosphodiesterase (Glycerophosphoglycerol) (EC 3.1.4.46), encoded by MBM6747062.1.
- 1-Acyl-sn-glycero-3-phosphoglycerol hexadec-9-enoyl + H2O <-> H+ + Glycerophosphoglycerol + hexadecenoate in the cytosol. Lysophospholipase L1 (2-acylglycerophosphoglycerol, n-C16:1) (periplasm) (EC 3.1.1.5), encoded by MBM6746966.1.
- 2-Acyl-sn-glycero-3-phosphoglycerol dodecanoyl + H2O <-> H+ + ddca + Glycerophosphoglycerol in the cytosol. Lysophospholipase L2 (2-acylglycerophosphoglycerol, n-C12:0) (EC 3.1.1.5), encoded by MBM6746966.1.
- 1-Acyl-sn-glycero-3-phosphoglycerol dodecanoyl + H2O <-> H+ + ddca + Glycerophosphoglycerol in the cytosol. Lysophospholipase L1 (2-acylglycerophosphoglycerol, n-C12:0) (periplasm) (EC 3.1.1.5), encoded by MBM6746966.1.
- 1-Acyl-sn-glycero-3-phosphoglycerol octadecanoyl + H2O <-> H+ + ocdca + Glycerophosphoglycerol in the cytosol. Lysophospholipase L1 (2-acylglycerophosphoglycerol, n-C18:0) (periplasm) (EC 3.1.1.5), encoded by MBM6746966.1.
- 2-Acyl-sn-glycero-3-phosphoglycerol octadecanoyl + H2O <-> H+ + ocdca + Glycerophosphoglycerol in the cytosol. Lysophospholipase L2 (2-acylglycerophosphoglycerol, n-C18:0) (EC 3.1.1.5), encoded by MBM6746966.1.
- 1-Acyl-sn-glycero-3-phosphoglycerol tetradec-7-enoyl + H2O <-> H+ + Glycerophosphoglycerol + tetradecenoate in the cytosol. Lysophospholipase L1 (2-acylglycerophosphoglycerol, n-C14:1) (periplasm) (EC 3.1.1.5), encoded by MBM6746966.1.
- 2-Acyl-sn-glycero-3-phosphoglycerol tetradecanoyl + H2O <-> H+ + Glycerophosphoglycerol + Myristic acid in the cytosol. Lysophospholipase L2 (2-acylglycerophosphoglycerol, n-C14:0) (EC 3.1.1.5), encoded by MBM6746966.1.
- 2-Acyl-sn-glycero-3-phosphoglycerol octadec-11-enoyl + H2O <-> H+ + Glycerophosphoglycerol + octadecenoate in the cytosol. Lysophospholipase L2 (2-acylglycerophosphoglycerol, n-C18:1) (EC 3.1.1.5), encoded by MBM6746966.1.
- 1-Acyl-sn-glycero-3-phosphoglycerol tetradecanoyl + H2O <-> H+ + Glycerophosphoglycerol + Myristic acid in the cytosol. Lysophospholipase L1 (2-acylglycerophosphoglycerol, n-C14:0) (periplasm) (EC 3.1.1.5), encoded by MBM6746966.1.
- 1-Acyl-sn-glycero-3-phosphoglycerol octadec-11-enoyl + H2O <-> H+ + Glycerophosphoglycerol + octadecenoate in the cytosol. Lysophospholipase L1 (2-acylglycerophosphoglycerol, n-C18:1) (periplasm) (EC 3.1.1.5), encoded by MBM6746966.1.
- 2-Acyl-sn-glycero-3-phosphoglycerol hexadec-9-enoyl + H2O <-> H+ + Glycerophosphoglycerol + hexadecenoate in the cytosol. Lysophospholipase L2 (2-acylglycerophosphoglycerol, n-C16:1) (EC 3.1.1.5), encoded by MBM6746966.1.
- ATP + CoA + hexadecenoate -> Hexadecenoyl-CoA + PPi + AMP in the cytosol. fatty-acid--CoA ligase (hexadecenoate), peroxisomal, encoded by MBM6746836.1 or MBM6745887.1 or MBM6746652.1 or MBM6745776.1 or MBM6746657.1.
- 2-Acyl-sn-glycero-3-phosphoethanolamine hexadec-9-enoyl + H2O <-> H+ + Glycerophosphoethanolamine + hexadecenoate in the cytosol. Lysophospholipase L2 (2-acylglycerophosphoethanolamine, n-C16:1) (EC 3.1.1.5), encoded by MBM6746966.1.
- 1-Acyl-sn-glycero-3-phosphoethanolamine tetradec-7-enoyl + H2O <-> H+ + Glycerophosphoethanolamine + tetradecenoate in the cytosol. Lysophospholipase L1 (2-acylglycerophosphoethanolamine, n-C14:1) (periplasm) (EC 3.1.1.5), encoded by MBM6746966.1.
- ATP + CoA + octadecenoate -> Octadecenoyl-CoA + PPi + AMP in the cytosol. fatty-acid--CoA ligase (octadecenoate), encoded by MBM6746836.1 or MBM6745887.1 or MBM6746652.1 or MBM6745776.1 or MBM6746657.1.
- Myristoyl-ACP + 1-tetradecanoyl-sn-glycerol 3-phosphate + H+ -> ACP + 1,2-ditetradecanoyl-sn-glycerol 3-phosphate in the cytosol. 1-tetradecanoyl-sn-glycerol 3-phosphate O-acyltransferase (n-C14:0) (EC 2.3.1.51), encoded by MBM6747541.1 or MBM6746508.1.
- CTP + 1,2-ditetradecanoyl-sn-glycerol 3-phosphate -> PPi + H+ + CDP-1,2-ditetradecanoylglycerol in the cytosol. CDP-diacylglycerol synthetase (n-C14:0) (EC 2.7.7.41), encoded by MBM6746663.1.
- 1,2-diisohexadecanoyl-sn-glycerol 3-phosphate + CTP -> CDP-1,2-diisohexadecanoylglycerol + PPi + H+ in the cytosol. isohexadecanoyl-phosphatidate cytidylyltransferase (EC 2.7.7.41), encoded by MBM6746663.1.
- LACT + H2O <-> Galactose + D-Glucose in the cytosol. Lactose galactohydrolase (EC 3.2.1.108, 3.2.1.23), encoded by MBM6746831.1 or MBM6747302.1 or MBM6747355.1.
- Maltopentaose + H2O <-> Maltotetraose + D-Glucose in the cytosol. Maltodextrin glucosidase (maltopentaose), encoded by MBM6747316.1 or MBM6747381.1.
- H2O + Maltohexaose <-> D-Glucose + Maltopentaose in the cytosol. Maltodextrin glucosidase (maltohexaose), encoded by MBM6747316.1 or MBM6747381.1.
- H2O + Maltotetraose <-> D-Glucose + Amylotriose in the cytosol. Maltodextrin glucosidase (maltotetraose), encoded by MBM6747382.1 or MBM6747343.1.
- Maltoheptaose + H2O <-> D-Glucose + Maltohexaose in the cytosol. Maltodextrin glucosidase (maltoheptaose), encoded by MBM6747382.1 or MBM6747343.1.
- Maltose + Maltohexaose <-> D-Glucose + Maltoheptaose in the cytosol. Amylomaltase (maltohexaose) (EC 2.4.1.25), encoded by MBM6746205.1 or MBM6747331.1.
- Phosphate + Maltohexaose <-> Glucose-1-phosphate + Maltopentaose in the cytosol. Maltodextrin phosphorylase (maltohexaose), encoded by MBM6746984.1.
- Phosphate + Maltopentaose <-> Glucose-1-phosphate + Maltotetraose in the cytosol. Maltodextrin phosphorylase (maltopentaose), encoded by MBM6746984.1.